A KEGG organism pathway
Organism: Glycocaulis alkaliphilus (Prokaryotes > Bacteria > Alphaproteobacteria > Glycocaulis)
The steps and any description are KEGG's general ones. This genome's genes are matched to them by orthology.
Only part of this genome's gene assignments is listed here.

Reaction sequence 1
1. Acetyl-CoA + Oxaloacetate <=> Citrate. Citrate + CoA <=> Acetyl-CoA + H2O + Oxaloacetate (R00351, EC 2.3.3.1). Catalysed by citrate synthase: X907_1761.
2. Citrate => Isocitrate. Citrate <=> cis-Aconitate + H2O (R01325, EC 4.2.1.3). Catalysed by aconitate hydratase: X907_2852. Then: Isocitrate <=> cis-Aconitate + H2O (R01900, EC 4.2.1.3). Catalysed by aconitate hydratase: X907_2852. Alternatively: Citrate <=> Isocitrate (R01324, EC 4.2.1.3). Catalysed by aconitate hydratase: X907_2852.
3. Isocitrate => 2-Oxoglutarate. Isocitrate + NADP+ <=> Oxalosuccinate + NADPH + H+ (R01899, EC 1.1.1.42). Catalysed by isocitrate dehydrogenase: X907_2019. Then: Oxalosuccinate <=> 2-Oxoglutarate + CO2 (R00268, EC 1.1.1.42). Catalysed by isocitrate dehydrogenase: X907_2019. Alternatively: Isocitrate + NADP+ <=> 2-Oxoglutarate + CO2 + NADPH + H+ (R00267, EC 1.1.1.42). Catalysed by isocitrate dehydrogenase: X907_2019.
4. 2-Oxoglutarate + Enzyme N6-(lipoyl)lysine => [Dihydrolipoyllysine-residue succinyltransferase] S-succinyldihydrolipoyllysine. 2-Oxoglutarate + Thiamin diphosphate <=> 3-Carboxy-1-hydroxypropyl-ThPP + CO2 (R00621, EC 1.2.4.2). Catalysed by 2-oxoglutarate dehydrogenase E1 component: X907_2799. Then: 3-Carboxy-1-hydroxypropyl-ThPP + Enzyme N6-(lipoyl)lysine <=> [Dihydrolipoyllysine-residue succinyltransferase] S-succinyldihydrolipoyllysine + Thiamin diphosphate (R03316, EC 1.2.4.2). Catalysed by 2-oxoglutarate dehydrogenase E1 component: X907_2799. Alternatively: 2-Oxoglutarate + Enzyme N6-(lipoyl)lysine <=> [Dihydrolipoyllysine-residue succinyltransferase] S-succinyldihydrolipoyllysine + CO2 (R01700, EC 1.2.4.2). Catalysed by 2-oxoglutarate dehydrogenase E1 component: X907_2799.
5. [Dihydrolipoyllysine-residue succinyltransferase] S-succinyldihydrolipoyllysine => Succinyl-CoA + Enzyme N6-(dihydrolipoyl)lysine. Succinyl-CoA + Enzyme N6-(dihydrolipoyl)lysine <=> CoA + [Dihydrolipoyllysine-residue succinyltransferase] S-succinyldihydrolipoyllysine (R02570, EC 2.3.1.61). Catalysed by 2-oxoglutarate dehydrogenase E2 component (dihydrolipoamide succinyltransferase): X907_2800.
6. Enzyme N6-(dihydrolipoyl)lysine => Enzyme N6-(lipoyl)lysine. Enzyme N6-(dihydrolipoyl)lysine + NAD+ <=> Enzyme N6-(lipoyl)lysine + NADH + H+ (R07618, EC 1.8.1.4). Catalysed by dihydrolipoyl dehydrogenase: X907_1735, X907_2526, X907_2802.
7. Succinyl-CoA <=> Succinate. ATP + Succinate + CoA <=> ADP + Orthophosphate + Succinyl-CoA (R00405, EC 6.2.1.5). Catalysed by succinyl-CoA synthetase alpha subunit: X907_2796; succinyl-CoA synthetase beta subunit: X907_2793.
8. Succinate <=> Fumarate. Quinone + Succinate <=> Hydroquinone + Fumarate (R02164, EC 1.3.5.1). Catalysed by succinate dehydrogenase flavoprotein subunit: X907_2439; succinate dehydrogenase iron-sulfur subunit: X907_2438; succinate dehydrogenase cytochrome b subunit: X907_2441; succinate dehydrogenase membrane anchor subunit: X907_2440.
9. Fumarate <=> (S)-Malate. (S)-Malate <=> Fumarate + H2O (R01082, EC 4.2.1.2). Catalysed by fumarate hydratase, class II: X907_1333.
10. (S)-Malate <=> Oxaloacetate. (S)-Malate + NAD+ <=> Oxaloacetate + NADH + H+ (R00342, EC 1.1.1.37). Catalysed by malate dehydrogenase: X907_0024.

Reaction sequence 2
1. D-Fructose 6-phosphate + D-Glyceraldehyde 3-phosphate <=> D-Erythrose 4-phosphate + D-Xylulose 5-phosphate (R01067, EC 2.2.1.1). Catalysed by transketolase: X907_2336.
2. D-Erythrose 4-phosphate + D-Fructose 6-phosphate <=> Sedoheptulose 7-phosphate + D-Glyceraldehyde 3-phosphate. Sedoheptulose 7-phosphate + D-Glyceraldehyde 3-phosphate <=> D-Erythrose 4-phosphate + D-Fructose 6-phosphate (R08575, EC 2.2.1.2). Catalysed by transaldolase: X907_2349.
3. Sedoheptulose 7-phosphate + D-Glyceraldehyde 3-phosphate <=> D-Ribose 5-phosphate + D-Xylulose 5-phosphate (R01641, EC 2.2.1.1). Catalysed by transketolase: X907_2336.
4. D-Xylulose 5-phosphate <=> D-Ribulose 5-phosphate. D-Ribulose 5-phosphate <=> D-Xylulose 5-phosphate (R01529, EC 5.1.3.1). Catalysed by ribulose-phosphate 3-epimerase: X907_0328.
5. D-Ribulose 5-phosphate <=> D-Ribose 5-phosphate. D-Ribose 5-phosphate <=> D-Ribulose 5-phosphate (R01056, EC 5.3.1.6). Catalysed by ribose 5-phosphate isomerase A: X907_2473.

Reaction sequence 3
1. Acetyl-CoA + Oxaloacetate <=> Citrate. Reaction R00351 (X907_1761), as in step 1 of reaction sequence 1.
2. Citrate => cis-Aconitate. Reaction R01325 (X907_2852), as in step 2 of reaction sequence 1.
3. cis-Aconitate => Isocitrate. Reaction R01900 (X907_2852), as in step 2 of reaction sequence 1.
4. Isocitrate => Glyoxylate. Isocitrate <=> Succinate + Glyoxylate (R00479, EC 4.1.3.1). Catalysed by isocitrate/methylisocitrate lyase: X907_2026.
5. Acetyl-CoA + Glyoxylate <=> (S)-Malate. (S)-Malate + CoA <=> Acetyl-CoA + H2O + Glyoxylate (R00472, EC 2.3.3.9). Catalysed by malate synthase: X907_2024.
6. (S)-Malate <=> Oxaloacetate. Reaction R00342 (X907_0024), as in step 10 of reaction sequence 1.

Reaction sequence 4
1. beta-D-Glucose 6-phosphate => D-Glucono-1,5-lactone 6-phosphate. beta-D-Glucose 6-phosphate + NADP+ <=> D-Glucono-1,5-lactone 6-phosphate + NADPH + H+ (R02736, EC 1.1.1.363, 1.1.1.49). Catalysed by glucose-6-phosphate 1-dehydrogenase: X907_1578.
2. D-Glucono-1,5-lactone 6-phosphate => 6-Phospho-D-gluconate. D-Glucono-1,5-lactone 6-phosphate + H2O <=> 6-Phospho-D-gluconate (R02035, EC 3.1.1.31). Catalysed by 6-phosphogluconolactonase: X907_1579.
3. 6-Phospho-D-gluconate => 2-Dehydro-3-deoxy-6-phospho-D-gluconate. 6-Phospho-D-gluconate <=> 2-Dehydro-3-deoxy-6-phospho-D-gluconate + H2O (R02036, EC 4.2.1.12). Catalysed by phosphogluconate dehydratase: X907_1580.
4. 2-Dehydro-3-deoxy-6-phospho-D-gluconate <=> D-Glyceraldehyde 3-phosphate + Pyruvate (R05605, EC 4.1.2.14). Catalysed by 2-dehydro-3-deoxyphosphogluconate aldolase / (4S)-4-hydroxy-2-oxoglutarate aldolase: X907_1581.

Reaction sequence 5
1. Glycine + Lipoylprotein <=> [Protein]-S8-aminomethyldihydrolipoyllysine + CO2 (R03425, EC 1.4.4.2). Catalysed by glycine cleavage system P protein (glycine dehydrogenase) subunit 1: X907_1170; glycine cleavage system P protein (glycine dehydrogenase) subunit 2: X907_1171.
2. [Protein]-S8-aminomethyldihydrolipoyllysine + Tetrahydrofolate <=> Dihydrolipoylprotein + 5,10-Methylenetetrahydrofolate + Ammonia (R04125, EC 2.1.2.10). Catalysed by glycine cleavage system T protein (aminomethyltransferase): X907_1167.
3. Dihydrolipoylprotein => Lipoylprotein. Dihydrolipoylprotein + NAD+ <=> Lipoylprotein + NADH + H+ (R03815, EC 1.8.1.4). Catalysed by dihydrolipoyl dehydrogenase: X907_1735, X907_2526, X907_2802.
4. From the substrate of step 2: Glycine + Tetrahydrofolate => Ammonia + 5,10-Methylenetetrahydrofolate. Glycine + Tetrahydrofolate + NAD+ <=> 5,10-Methylenetetrahydrofolate + Ammonia + CO2 + NADH + H+ (R01221, EC 1.4.1.27). Catalysed by glycine cleavage system P protein (glycine dehydrogenase) subunit 1: X907_1170; glycine cleavage system P protein (glycine dehydrogenase) subunit 2: X907_1171; dihydrolipoyl dehydrogenase: X907_1735, X907_2526, X907_2802; glycine cleavage system T protein (aminomethyltransferase): X907_1167; glycine cleavage system H protein: X907_1168.

Reaction sequence 6
1. 3-Phospho-D-glycerate => 3-Phosphonooxypyruvate. 3-Phospho-D-glycerate + NAD+ <=> 3-Phosphonooxypyruvate + NADH + H+ (R01513, EC 1.1.1.95). Catalysed by D-3-phosphoglycerate dehydrogenase / 2-oxoglutarate reductase: X907_2361.
2. 3-Phosphonooxypyruvate => O-Phospho-L-serine. O-Phospho-L-serine + 2-Oxoglutarate <=> 3-Phosphonooxypyruvate + L-Glutamate (R04173, EC 2.6.1.52). Catalysed by phosphoserine aminotransferase: X907_2667.
3. O-Phospho-L-serine => L-Serine. O-Phospho-L-serine + H2O <=> L-Serine + Orthophosphate (R00582, EC 3.1.3.3). Catalysed by phosphoserine phosphatase: X907_2583.

Reaction sequence 7
1. Propanoyl-CoA => (S)-Methylmalonyl-CoA. ATP + Propanoyl-CoA + HCO3- <=> ADP + Orthophosphate + (S)-Methylmalonyl-CoA (R01859, EC 6.4.1.3). Catalysed by propionyl-CoA carboxylase alpha subunit: X907_1272; propionyl-CoA carboxylase beta subunit: X907_2138.
2. (S)-Methylmalonyl-CoA => (R)-Methylmalonyl-CoA. (R)-Methylmalonyl-CoA <=> (S)-Methylmalonyl-CoA (R02765, EC 5.1.99.1). Catalysed by methylmalonyl-CoA/ethylmalonyl-CoA epimerase: X907_1783.
3. (R)-Methylmalonyl-CoA <=> Succinyl-CoA (R00833, EC 5.4.99.2). Catalysed by methylmalonyl-CoA mutase: X907_2035, X907_2036.

Reaction sequence 8
1. L-Serine => O-Acetyl-L-serine. L-Serine + Acetyl-CoA <=> O-Acetyl-L-serine + CoA (R00586, EC 2.3.1.30). Catalysed by serine O-acetyltransferase: X907_1030.
2. O-Acetyl-L-serine + Hydrogen sulfide => L-Cysteine. O-Acetyl-L-serine + Hydrogen sulfide <=> L-Cysteine + Acetate (R00897, EC 2.5.1.47). Catalysed by cysteine synthase: X907_1649, X907_1914.

Reaction sequence 9
1. (S)-Malate <=> Pyruvate + CO2. (S)-Malate + NADP+ <=> Pyruvate + CO2 + NADPH + H+ (R00216, EC 1.1.1.40). Catalysed by malate dehydrogenase (oxaloacetate-decarboxylating)(NADP+): X907_0111, X907_1710.
2. Pyruvate => Phosphoenolpyruvate. ATP + Pyruvate + Orthophosphate <=> AMP + Phosphoenolpyruvate + Diphosphate (R00206, EC 2.7.9.1). Catalysed by pyruvate, orthophosphate dikinase: X907_1965.

Reaction sequence 10 (genes listed for only part of it)
1. CO2 + D-Ribulose 1,5-bisphosphate => 3-Phospho-D-glycerate. Reaction R00024.
2. 3-Phospho-D-glycerate <=> 3-Phospho-D-glyceroyl phosphate. ATP + 3-Phospho-D-glycerate <=> ADP + 3-Phospho-D-glyceroyl phosphate (R01512, EC 2.7.2.3). Catalysed by phosphoglycerate kinase: X907_2655.
3. 3-Phospho-D-glyceroyl phosphate <=> D-Glyceraldehyde 3-phosphate. D-Glyceraldehyde 3-phosphate + Orthophosphate + NAD+ <=> 3-Phospho-D-glyceroyl phosphate + NADH + H+ (R01061, EC 1.2.1.12). Catalysed by glyceraldehyde 3-phosphate dehydrogenase (phosphorylating): X907_2656.
4. D-Glyceraldehyde 3-phosphate <=> Glycerone phosphate (R01015, EC 5.3.1.1). Catalysed by triosephosphate isomerase (TIM): X907_1751.
5. D-Glyceraldehyde 3-phosphate + Glycerone phosphate <=> D-Fructose 1,6-bisphosphate. D-Fructose 1,6-bisphosphate <=> Glycerone phosphate + D-Glyceraldehyde 3-phosphate (R01068, EC 4.1.2.13). Catalysed by fructose-bisphosphate aldolase, class I: X907_2654.
6. D-Fructose 1,6-bisphosphate => D-Fructose 6-phosphate. D-Fructose 1,6-bisphosphate + H2O <=> D-Fructose 6-phosphate + Orthophosphate (R00762, EC 3.1.3.11). Catalysed by fructose-1,6-bisphosphatase II / sedoheptulose-1,7-bisphosphatase: X907_1817.
7. D-Fructose 6-phosphate + D-Glyceraldehyde 3-phosphate <=> D-Erythrose 4-phosphate + D-Xylulose 5-phosphate. Reaction R01067 (X907_2336), as in step 1 of reaction sequence 2.
8. D-Erythrose 4-phosphate + Glycerone phosphate => Sedoheptulose 1,7-bisphosphate. Sedoheptulose 1,7-bisphosphate <=> Glycerone phosphate + D-Erythrose 4-phosphate (R01829, EC 4.1.2.13). Catalysed by fructose-bisphosphate aldolase, class I: X907_2654.
9. From the product of step 7: D-Erythrose 4-phosphate + D-Fructose 6-phosphate <=> Sedoheptulose 7-phosphate + D-Glyceraldehyde 3-phosphate. Reaction R08575 (X907_2349), as in step 2 of reaction sequence 2.
10. From the product of step 8: Sedoheptulose 1,7-bisphosphate => Sedoheptulose 7-phosphate. Sedoheptulose 1,7-bisphosphate + H2O <=> Sedoheptulose 7-phosphate + Orthophosphate (R01845, EC 3.1.3.11, 3.1.3.37). Catalysed by fructose-1,6-bisphosphatase II / sedoheptulose-1,7-bisphosphatase: X907_1817.
11. Sedoheptulose 7-phosphate + D-Glyceraldehyde 3-phosphate <=> D-Ribose 5-phosphate + D-Xylulose 5-phosphate. Reaction R01641 (X907_2336), as in step 3 of reaction sequence 2.
12. D-Ribose 5-phosphate <=> D-Ribulose 5-phosphate. Reaction R01056 (X907_2473), as in step 5 of reaction sequence 2.
13. From the product of step 11: D-Xylulose 5-phosphate <=> D-Ribulose 5-phosphate. Reaction R01529 (X907_0328), as in step 4 of reaction sequence 2.
14. D-Ribulose 5-phosphate => D-Ribulose 1,5-bisphosphate. Reaction R01523.

Reaction sequence 11 (genes listed for only part of it)
1. beta-D-Glucose 6-phosphate => D-Glucono-1,5-lactone 6-phosphate. Reaction R02736 (X907_1578), as in step 1 of reaction sequence 4. Alternatively: beta-D-Glucose 6-phosphate + NAD+ <=> D-Glucono-1,5-lactone 6-phosphate + NADH + H+ (R10907, EC 1.1.1.363). Catalysed by glucose-6-phosphate 1-dehydrogenase: X907_1578.
2. D-Glucono-1,5-lactone 6-phosphate => 6-Phospho-D-gluconate. Reaction R02035 (X907_1579), as in step 2 of reaction sequence 4.
3. 6-Phospho-D-gluconate => D-Ribulose 5-phosphate. Reaction R01528 or R10221.
4. D-Ribulose 5-phosphate <=> D-Xylulose 5-phosphate. Reaction R01529 (X907_0328), as in step 4 of reaction sequence 2.
5. From the product of step 3: D-Ribulose 5-phosphate <=> D-Ribose 5-phosphate. Reaction R01056 (X907_2473), as in step 5 of reaction sequence 2.
6. D-Ribose 5-phosphate + D-Xylulose 5-phosphate <=> Sedoheptulose 7-phosphate + D-Glyceraldehyde 3-phosphate. Reaction R01641 (X907_2336), as in step 3 of reaction sequence 2.
7. Sedoheptulose 7-phosphate + D-Glyceraldehyde 3-phosphate <=> D-Erythrose 4-phosphate + D-Fructose 6-phosphate. Reaction R08575 (X907_2349), as in step 2 of reaction sequence 2.
8. D-Erythrose 4-phosphate + D-Xylulose 5-phosphate <=> D-Fructose 6-phosphate + D-Glyceraldehyde 3-phosphate. Reaction R01067 (X907_2336), as in step 1 of reaction sequence 2.
9. D-Fructose 6-phosphate <=> alpha-D-Glucose 6-phosphate. alpha-D-Glucose 6-phosphate <=> D-Fructose 6-phosphate (R13199, EC 5.3.1.9). Catalysed by glucose-6-phosphate isomerase: X907_2337.
10. alpha-D-Glucose 6-phosphate <=> beta-D-Glucose 6-phosphate (R02739, EC 5.3.1.9). Catalysed by glucose-6-phosphate isomerase: X907_2337.

Reaction sequence 12 (genes listed for only part of it)
1. alpha-D-Glucose => alpha-D-Glucose 6-phosphate. Reaction R01786 or R02189 or R09085.
2. alpha-D-Glucose 6-phosphate <=> D-Fructose 6-phosphate. Reaction R13199 (X907_2337), as in step 9 of reaction sequence 11.
3. D-Fructose 6-phosphate => D-Fructose 1,6-bisphosphate. Reaction R00756 or R05805.
4. D-Fructose 1,6-bisphosphate <=> Glycerone phosphate + D-Glyceraldehyde 3-phosphate. Reaction R01068 (X907_2654), as in step 5 of reaction sequence 10.
5. Glycerone phosphate <=> D-Glyceraldehyde 3-phosphate. Reaction R01015 (X907_1751), as in step 4 of reaction sequence 10.
6. D-Glyceraldehyde 3-phosphate <=> 3-Phospho-D-glyceroyl phosphate. Reaction R01061 (X907_2656), as in step 3 of reaction sequence 10.
7. 3-Phospho-D-glyceroyl phosphate <=> 3-Phospho-D-glycerate. Reaction R01512 (X907_2655), as in step 2 of reaction sequence 10.
8. 3-Phospho-D-glycerate <=> 2-Phospho-D-glycerate. 2-Phospho-D-glycerate <=> 3-Phospho-D-glycerate (R01518, EC 5.4.2.11). Catalysed by 2,3-bisphosphoglycerate-dependent phosphoglycerate mutase: X907_0497, X907_0538.
9. 2-Phospho-D-glycerate <=> Phosphoenolpyruvate. 2-Phospho-D-glycerate <=> Phosphoenolpyruvate + H2O (R00658, EC 4.2.1.11). Catalysed by enolase 1/2/3: X907_1743.
10. Phosphoenolpyruvate => Pyruvate. Reaction R00200.

Reaction sequence 13 (genes listed for only part of it)
1. Acetyl-CoA <=> Acetoacetyl-CoA. 2 Acetyl-CoA <=> CoA + Acetoacetyl-CoA (R00238, EC 2.3.1.16, 2.3.1.9). Catalysed by acetyl-CoA C-acetyltransferase: X907_0700, X907_1240, X907_1241, X907_2247, X907_2368.
2. Acetoacetyl-CoA <=> (R)-3-Hydroxybutanoyl-CoA. (R)-3-Hydroxybutanoyl-CoA + NADP+ <=> Acetoacetyl-CoA + NADPH + H+ (R01977, EC 1.1.1.36). Catalysed by acetoacetyl-CoA reductase: X907_0373.
3. (R)-3-Hydroxybutanoyl-CoA <=> Crotonoyl-CoA. (R)-3-Hydroxybutanoyl-CoA <=> Crotonoyl-CoA + H2O (R03027, EC 4.2.1.55). Catalysed by 3-hydroxybutyryl-CoA dehydratase: X907_0954.
4. Crotonoyl-CoA => (2S)-Ethylmalonyl-CoA. Reaction R09291.
5. (2S)-Ethylmalonyl-CoA <=> (2R)-Ethylmalonyl-CoA (R09979, EC 5.1.99.1). Catalysed by methylmalonyl-CoA/ethylmalonyl-CoA epimerase: X907_1783.
6. (2R)-Ethylmalonyl-CoA => (2S)-Methylsuccinyl-CoA. Reaction R09292.
7. (2S)-Methylsuccinyl-CoA => 2-Methylfumaryl-CoA. Reaction R09293.
8. 2-Methylfumaryl-CoA <=> L-erythro-3-Methylmalyl-CoA. Reaction R05076.
9. L-erythro-3-Methylmalyl-CoA <=> Propanoyl-CoA + Glyoxylate. Reaction R00934.
10. Glyoxylate <=> L-Malyl-CoA. Reaction R00473.
11. L-Malyl-CoA => (S)-Malate. Reaction R10612.
12. From the product of step 9: Propanoyl-CoA => (S)-Methylmalonyl-CoA. Reaction R01859 (X907_1272, X907_2138), as in step 1 of reaction sequence 7.
13. (S)-Methylmalonyl-CoA => (R)-Methylmalonyl-CoA. Reaction R02765 (X907_1783), as in step 2 of reaction sequence 7.
14. (R)-Methylmalonyl-CoA => Succinyl-CoA. Reaction R00833 (X907_2035, X907_2036), as in step 3 of reaction sequence 7.

Reaction sequence 14 (genes listed for only part of it)
1. Phosphoenolpyruvate => Oxaloacetate. Orthophosphate + Oxaloacetate <=> H2O + Phosphoenolpyruvate + CO2 (R00345, EC 4.1.1.31). Catalysed by phosphoenolpyruvate carboxylase: X907_2608.
2. Oxaloacetate <=> L-Aspartate. Reaction R00355.
3. L-Aspartate <=> Oxaloacetate. Reaction R00355.
4. Oxaloacetate => Phosphoenolpyruvate. ATP + Oxaloacetate <=> ADP + Phosphoenolpyruvate + CO2 (R00341, EC 4.1.1.49). Catalysed by phosphoenolpyruvate carboxykinase (ATP): X907_2147.

Further reactions
- Acetyl-CoA => Malonyl-CoA. ATP + Acetyl-CoA + HCO3- <=> ADP + Orthophosphate + Malonyl-CoA (R00742, EC 6.4.1.2). Catalysed by acetyl-CoA carboxylase, biotin carboxylase subunit: X907_1948; acetyl-CoA carboxylase carboxyl transferase subunit alpha: X907_2692; acetyl-CoA carboxylase carboxyl transferase subunit beta: X907_2829; acetyl-CoA carboxylase biotin carboxyl carrier protein: X907_1947.
- 3-Hydroxypropionyl-CoA => Propenoyl-CoA. 3-Hydroxypropionyl-CoA <=> Propenoyl-CoA + H2O (R03045, EC 4.2.1.17). Catalysed by 3-hydroxyacyl-CoA dehydrogenase / enoyl-CoA hydratase / 3-hydroxybutyryl-CoA epimerase: X907_2246.
- Crotonoyl-CoA <=> (S)-3-Hydroxybutanoyl-CoA. (S)-3-Hydroxybutanoyl-CoA <=> Crotonoyl-CoA + H2O (R03026, EC 4.2.1.17). Catalysed by 3-hydroxyacyl-CoA dehydrogenase / enoyl-CoA hydratase / 3-hydroxybutyryl-CoA epimerase: X907_2246.
- (S)-3-Hydroxybutanoyl-CoA <=> Acetoacetyl-CoA. (S)-3-Hydroxybutanoyl-CoA + NAD+ <=> Acetoacetyl-CoA + NADH + H+ (R01975, EC 1.1.1.35). Catalysed by 3-hydroxyacyl-CoA dehydrogenase / enoyl-CoA hydratase / 3-hydroxybutyryl-CoA epimerase: X907_2246.
- Glycine => L-Serine. 5,10-Methylenetetrahydrofolate + Glycine + H2O <=> Tetrahydrofolate + L-Serine (R00945, EC 2.1.2.1). Catalysed by glycine hydroxymethyltransferase: X907_1668.
- Acetate <=> Acetyl phosphate. ATP + Acetate <=> ADP + Acetyl phosphate (R00315, EC 2.7.2.1). Catalysed by acetate kinase: X907_1612.
- Acetate => Acetyl-CoA. ATP + Acetate + CoA <=> AMP + Diphosphate + Acetyl-CoA (R00235, EC 6.2.1.1). Catalysed by acetyl-CoA synthetase: X907_0019.
- 10-Formyltetrahydrofolate => 5,10-Methenyltetrahydrofolate. 5,10-Methenyltetrahydrofolate + H2O <=> 10-Formyltetrahydrofolate + H+ (R01655, EC 3.5.4.9). Catalysed by methylenetetrahydrofolate dehydrogenase (NADP+) / methenyltetrahydrofolate cyclohydrolase: X907_2873.
- 5,10-Methenyltetrahydrofolate => 5,10-Methylenetetrahydrofolate. 5,10-Methylenetetrahydrofolate + NADP+ <=> 5,10-Methenyltetrahydrofolate + NADPH (R01220, EC 1.5.1.5). Catalysed by methylenetetrahydrofolate dehydrogenase (NADP+) / methenyltetrahydrofolate cyclohydrolase: X907_2873.
- 5,10-Methylenetetrahydrofolate => 5-Methyltetrahydrofolate. 5-Methyltetrahydrofolate + NAD+ <=> 5,10-Methylenetetrahydrofolate + NADH + H+ (R07168, EC 1.5.1.54). Catalysed by methylenetetrahydrofolate reductase (NADH): X907_0524, X907_0595.
- 3-Oxopropanoate => Acetyl-CoA. 3-Oxopropanoate + CoA + NAD+ <=> Acetyl-CoA + CO2 + NADH + H+ (R00705, EC 1.2.1.18, 1.2.1.27). Catalysed by malonate-semialdehyde dehydrogenase (acetylating) / methylmalonate-semialdehyde dehydrogenase: X907_0002.
- 3-Oxopropanoate => Acetyl-CoA. 3-Oxopropanoate + CoA + NADP+ <=> Acetyl-CoA + CO2 + NADPH + H+ (R00706, EC 1.2.1.18). Catalysed by malonate-semialdehyde dehydrogenase (acetylating) / methylmalonate-semialdehyde dehydrogenase: X907_0002.
- 2-Dehydro-3-deoxy-D-gluconate => 2-Dehydro-3-deoxy-6-phospho-D-gluconate. ATP + 2-Dehydro-3-deoxy-D-gluconate <=> ADP + 2-Dehydro-3-deoxy-6-phospho-D-gluconate (R01541, EC 2.7.1.45). Catalysed by 2-dehydro-3-deoxygluconokinase: X907_1595.
- D-Ribose 5-phosphate <=> 5-Phospho-alpha-D-ribose 1-diphosphate. ATP + D-Ribose 5-phosphate <=> AMP + 5-Phospho-alpha-D-ribose 1-diphosphate (R01049, EC 2.7.6.1). Catalysed by ribose-phosphate pyrophosphokinase: X907_0441.
- (Z)-But-2-ene-1,2,3-tricarboxylate <=> (2S,3R)-3-Hydroxybutane-1,2,3-tricarboxylate. (2S,3R)-3-Hydroxybutane-1,2,3-tricarboxylate <=> (Z)-But-2-ene-1,2,3-tricarboxylate + H2O (R04425, EC 4.2.1.99). Catalysed by aconitate hydratase A / 2-methylisocitrate dehydratase: X907_2852.
- Pyruvate => Acetyl-CoA. Pyruvate + CoA + NAD+ <=> Acetyl-CoA + CO2 + NADH + H+ (R00209, EC 1.2.1.104). Catalysed by pyruvate dehydrogenase E1 component subunit alpha: X907_1741; pyruvate dehydrogenase E1 component subunit beta: X907_1739; dihydrolipoyl dehydrogenase: X907_1735, X907_2526, X907_2802; pyruvate dehydrogenase E2 component (dihydrolipoyllysine-residue acetyltransferase): X907_1737.
- 2-Oxoglutarate => Succinyl-CoA. 2-Oxoglutarate + CoA + NAD+ <=> Succinyl-CoA + CO2 + NADH + H+ (R08549, EC 1.2.1.105). Catalysed by 2-oxoglutarate dehydrogenase E1 component: X907_2799; dihydrolipoyl dehydrogenase: X907_1735, X907_2526, X907_2802; 2-oxoglutarate dehydrogenase E2 component (dihydrolipoamide succinyltransferase): X907_2800.
- alpha-D-Glucose 6-phosphate <=> beta-D-Fructose 6-phosphate (R02740, EC 5.3.1.9). Catalysed by glucose-6-phosphate isomerase: X907_2337.
- L-Serine => Ammonia + Pyruvate. L-Serine <=> Pyruvate + Ammonia (R00220, EC 4.3.1.17, 4.3.1.19). Catalysed by L-serine dehydratase: X907_1625; threonine dehydratase: X907_1705.
- Links beta-D-Glucose and D-Glucono-1,5-lactone. beta-D-Glucose + NAD+ <=> D-Glucono-1,5-lactone + NADH + H+ (R01520, EC 1.1.1.47). Catalysed by glucose 1-dehydrogenase: X907_2639.
- Links beta-D-Glucose and D-Glucono-1,5-lactone. beta-D-Glucose + NADP+ <=> D-Glucono-1,5-lactone + NADPH + H+ (R01521, EC 1.1.1.47). Catalysed by glucose 1-dehydrogenase: X907_2639.

This pathway is Carbon metabolism - Glycocaulis alkaliphilus.
KEGG pathway gak01200
Class: Pathway map

Modules complete in this genome
- Serine biosynthesis, glycerate-3P => serine (M00020)
- Cysteine biosynthesis, serine => cysteine (M00021)
- Citrate cycle, first carbon oxidation, oxaloacetate => 2-oxoglutarate (M00010)
- Citrate cycle, second carbon oxidation, 2-oxoglutarate => oxaloacetate (M00011)
- Glyoxylate cycle (M00012)
- PRPP biosynthesis, ribose-5P => PRPP (M00005)
- Pentose phosphate pathway, non-oxidative phase, fructose-6P => ribose-5P (M00007)
- Entner-Doudoroff pathway, glucose-6P => glyceraldehyde-3P + pyruvate (M00008)
- Citrate cycle (TCA cycle, Krebs cycle) (M00009)
- Propanoyl-CoA metabolism, propanoyl-CoA => succinyl-CoA (M00741)
- Glycine cleavage system (M00621)
- CAM (Crassulacean acid metabolism), dark (M00168)
- Pyruvate oxidation, pyruvate => acetyl-CoA (M00307)
- CAM (Crassulacean acid metabolism), light (M00169)
